One subsystem of EMBL GEMs Acaryochloris marina MBIC11017, a genome-scale metabolic model of Acaryochloris marina MBIC11017: 6 reactions and 4 genes.
The model file names no subsystems; reactions are grouped by the subsystem or pathway that their identifiers have in BiGG, VMH, KEGG or MetaCyc, so a group may be only a fragment of its pathway.

- 2 S-Adenosyl-L-methionine + Coproporphyrinogen III + 2 Nicotinamide adenine dinucleotide phosphate - reduced + 2 Ferredoxin (oxidized form 4:2) -> 2 CO2 + 2 5'-Deoxyadenosine + 2 H+ + 2 L-Methionine + 2 Nicotinamide adenine dinucleotide phosphate + Protoporphyrinogen IX + 2 Ferredoxin (reduced form 4:2) in the cytosol. Oxygen Independent coproporphyrinogen-III oxidase, encoded by WP_012161858.1.
- 4-Amino-5-hydroxymethyl-2-methylpyrimidine + CTP -> 4-Amino-2-methyl-5-phosphomethylpyrimidine + CDP + H+ in the cytosol. Hydroxymethylpyrimidine kinase (CTP), encoded by WP_041659665.1.
- 4-Amino-5-hydroxymethyl-2-methylpyrimidine + UTP -> 4-Amino-2-methyl-5-phosphomethylpyrimidine + H+ + UDP in the cytosol. Hydroxymethylpyrimidine kinase (UTP), encoded by WP_041659665.1.
- 4-Amino-5-hydroxymethyl-2-methylpyrimidine + GTP -> 4-Amino-2-methyl-5-phosphomethylpyrimidine + GDP + H+ in the cytosol. Hydroxymethylpyrimidine kinase (GTP), encoded by WP_041659665.1.
- Flavin adenine dinucleotide reduced + H+ + 5,10-Methylenetetrahydrofolate -> 5-Methyltetrahydrofolate + Flavin adenine dinucleotide oxidized in the cytosol. 5,10-methylenetetrahydrofolate reductase (FADH2) (EC 1.7.99.5), encoded by WP_012161418.1.
- D-4'-Phosphopantothenate + CTP + L-Cysteine -> N-((R)-4-Phosphopantothenoyl)-L-cysteine + CDP + H+ + Phosphate in the cytosol. Phosphopantothenate-cysteine ligase (EC 6.3.2.5), encoded by WP_012160817.1.

Subsystem: Vitamins and Cofactor Biosynthesis